Glutathione metabolism in Neisseria animaloris
Subsystem of 326522.8 (emmamglass/ProbioticsAndWomensHealth), a genome-scale metabolic model of Neisseria animaloris. It holds 11 reactions and 12 genes.
The model file names no subsystems; reactions are grouped by the subsystem or pathway that their identifiers have in BiGG, VMH, KEGG or MetaCyc, so a group may be only a fragment of its pathway.
Gene identifiers with a prefix, such as nzo:SAMEA4504057_0311, appear to be sequence matches in KEGG and can belong to other species.

reaction | equation | compartment | EC | gene rule | PMID
(5-Glutamyl)-peptide:amino-acid 5-glutamyltransferase | R-S-Glutathione + H2O ⇌ R-S-Cysteinylglycine + L-Glutamate | cytosol | 2.3.2.2 | nzo:SAMEA4504057_0311 | -
Glutathione Gamma-Glutamylaminopeptidase | H2O + GSH ⇌ L-Glutamate + Cys-Gly | cytosol | 2.3.2.2, 3.4.19.13 | nzo:SAMEA4504057_0311 | -
Gamma-Glutamylcysteine Synthetase | ATP + L-Glutamate + L-Cysteine → ADP + Phosphate + H+ + gamma-Glutamylcysteine | cytosol | 6.3.2.2 | nwe:SAMEA3174300_0600 | -
Glutathione Synthase | gamma-Glutamylcysteine + ATP + Glycine → ADP + Phosphate + GSH + H+ | cytosol | 6.3.2.3 | nzo:SAMEA4504057_1002 or alb:AEB_P2230 | -
Glutathione:L-Amino-Acid 5-Glutamyltransferase | GSH + L-Amino acid ⇌ (5-L-Glutamyl)-L-amino acid + Cys-Gly | cytosol | 2.3.2.2 | nzo:SAMEA4504057_0311 | -
L-cysteinylglycine dipeptidase | H2O + Cys-Gly ⇌ L-Cysteine + Glycine | cytosol | 3.4.11.1, 3.4.11.2, 3.4.11.23 | nwe:SAMEA3174300_1288 or nii:Nit79A3_1360 or nzo:SAMEA4504057_1344 or nur:ATY38_14835 | -
Cytosol Aminopeptidase | H2O + R-S-Cysteinylglycine ⇌ R-S-Alanine + Glycine | cytosol | 3.4.11.1, 3.4.11.2, 3.4.11.23 | nwe:SAMEA3174300_1288 or nii:Nit79A3_1360 or nzo:SAMEA4504057_1344 or nur:ATY38_14835 | -
GLUTATHIONE PEROXIDASE 6 | H2O2 + 2 GSH → 2 H2O + Oxidized glutathione | cytosol | 1.11.1.9 | nei:BG910_02265 | -
glutathione:protein-disulfide oxidoreductase | Protein dithiol + Oxidized glutathione ⇌ Protein disulfide + 2 GSH | cytosol | 1.8.4.2 | hmc:HYPMC_4105 | -
S-adenosylmethioninamine:cadaverine 3-aminopropyltransferase | Cadaverine + S-Adenosylmethioninamine ⇌ Aminopropylcadaverine + H+ + 5-Methylthioadenosine | cytosol | 2.5.1.16 | nzo:SAMEA4504057_1728 | -
Isocitrate Dehydrogenase (Nadp+) | NADP + Isocitrate → NADPH + CO2 + 2-Oxoglutarate | cytosol | 1.1.1.42 | nci:NCTC10296_01651 | -